D-galactarate degradation I in an organism or community that the file does not name
Subsystem of output_orthofinder_from_ec042 (PaulineGHG/aucomana), a genome-scale metabolic model of an organism or community that the file does not name. It holds 4 reactions and 6 genes.

- galactarate -> 5-dehydro-4-deoxy-D-glucarate + H2O in the cytosol. putative D-galactarate dehydratase/altronate hydrolase, encoded by ECIAI1_3237.
- 5-dehydro-4-deoxy-D-glucarate <-> pyruvate + tartronate semialdehyde in the cytosol. 2-dehydro-3-deoxyglucarate aldolase, encoded by ECIAI1_3274.
- tartronate semialdehyde + NAD(P)H + H+ -> D-glycerate + NAD(P)+ in the cytosol. 2-hydroxy-3-oxopropionate reductase, encoded by (ECIAI1_3273) or (ECIAI1_0512).
- D-glycerate + ATP -> H+ + 2-phospho-D-glycerate + ADP in the cytosol. glycerate kinase 2, encoded by (ECIAI1_0516) or (ECIAI1_3272).